One subsystem of SRR9275264.asm1 (Gibbons-Lab/2021_microbiome_course_data), a genome-scale metabolic model of an organism or community that the file does not name: 4 reactions and 4 genes.
The model file names no subsystems; reactions are grouped by the subsystem or pathway that their identifiers have in BiGG, VMH, KEGG or MetaCyc, so a group may be only a fragment of its pathway.

1. 2-dehydro-3-deoxy-phosphogluconate aldolase, EC 4.1.3.16, 4.1.3.42
   4 Hydroxy 2 oxoglutarate ⇌ Glyoxylate + Pyruvate  (cytosol)

2. Glyoxylate oxidase
   Glyoxylate + H2O + Nicotinamide adenine dinucleotide → 2 H+ + Nicotinamide adenine dinucleotide - reduced + Oxalate  (cytosol)
   Genes: k141_37_165 or k141_51_144

3. Serine-glyoxilate aminotransferase, EC 2.6.1.45
   Glyoxylate + L-Serine ⇌ Glycine + Hydroxypyruvate  (cytosol)

4. (3R)-3-Hydroxybutanoyl-CoA hydro-lyase, EC 4.2.1.55
   (R)-3-Hydroxybutyryl-CoA ⇌ Crotonoyl-CoA + H2O  (cytosol)
   Genes: k141_17_50 or k141_17_51

Genes: k141_37_165, k141_51_144, k141_17_50, k141_17_51

Subsystem: Glyoxylate and dicarboxylate metabolism